Path2Models BMID000000142282: Glycolysis / Gluconeogenesis
Organism: Streptococcus thermophilus (strain ND03)
39 reactions and 35 genes.
The model assigns no subsystems; reactions are grouped by the KEGG pathway of their KEGG reaction, so a group may be only a fragment of its pathway. Arrows are two-way because the pipeline did not curate directions.

1. D-fructose-1,6-bisphosphate D-glyceraldehyde-3-phosphate-lyase (glycerone-phosphate-forming), EC 4.1.2.13
   D-fructofuranose 1,6-bisphosphate(4-) ⇌ D-glyceraldehyde 3-phosphate + glycerone phosphate  (intracellular)
   Genes: STND_1852
   KEGG R01068, R01070

2. D-glyceraldehyde-3-phosphate:NAD+ oxidoreductase (phosphorylating), EC 1.2.1.12, 1.2.1.13, 1.2.1.59
   H(+) + NADH(2-) + 3-phosphonato-D-glyceroyl phosphate(4-) ⇌ D-glyceraldehyde 3-phosphate + NAD(+) + phosphate  (intracellular)
   Genes: STND_1725
   KEGG R01061

3. D-glyceraldehyde-3-phosphate aldose-ketose-isomerase, EC 5.3.1.1
   glycerone phosphate ⇌ D-glyceraldehyde 3-phosphate  (intracellular)
   Genes: STND_0485
   KEGG R01015

4. D-glyceraldehyde-3-phosphate:NADP+ oxidoreductase (phosphorylating), EC 1.2.1.13, 1.2.1.59
   H(+) + 3-phosphonato-D-glyceroyl phosphate(4-) + NADPH ⇌ NADP(+) + D-glyceraldehyde 3-phosphate + phosphate  (intracellular)
   Genes: STND_1725
   KEGG R01063

5. Ethanol:NADP+ oxidoreductase, EC 1.1.1.1, 1.1.1.184, 1.1.1.191, 1.1.1.2, 1.1.1.21, 1.1.1.215, 1.1.1.263, 1.1.1.265, 1.1.1.283, 1.1.1.71, 1.1.1.72, 1.1.1.79, 1.1.1.91
   H(+) + NADPH + acetaldehyde ⇌ ethanol + NADP(+)  (intracellular)
   Genes: STND_0858 or STND_0859 or STND_1821 or STND_1822 or STND_1824
   KEGG R00746

6. ethanol:NAD+ oxidoreductase, EC 1.1.1.1, 1.1.1.6, 1.1.1.71, 1.1.1.78
   H(+) + NADH(2-) + acetaldehyde ⇌ ethanol + NAD(+)  (intracellular)
   Genes: STND_0858 or STND_0859 or STND_1821 or STND_1822 or STND_1824
   KEGG R00754

7. ethanol:cytochrome c oxidoreductase, EC 1.1.2.8
   2 H(+) + 2 ferrocytochrome c + acetaldehyde ⇌ 2 ferricytochrome c + ethanol  (intracellular)
   Genes: STND_0858 or STND_0859 or STND_1821 or STND_1822 or STND_1824
   KEGG R05198

8. ethanol:cytochrome c oxidoreductase, EC 1.1.2.7
   2 H(+) + 2 a reduced cytochrome cL + acetaldehyde ⇌ ethanol + 2 Cytochrome cL  (intracellular)
   Genes: STND_0858 or STND_0859 or STND_1821 or STND_1822 or STND_1824
   KEGG R09127

9. (S)-Lactate:NAD+ oxidoreductase, EC 1.1.1.27
   H(+) + NADH(2-) + pyruvate ⇌ (S)-lactate + NAD(+)  (intracellular)
   Genes: STND_0644 or STND_1230
   KEGG R00703

10. enzyme N6-(dihydrolipoyl)lysine:NAD+ oxidoreductase, EC 1.8.1.4
   H(+) + NADH(2-) + Enzyme N6-(lipoyl)lysine ⇌ dihydrolipoylprotein + NAD(+)  (intracellular)
   Genes: STND_0985 or STND_0986 or STND_0987 or STND_0988
   KEGG R07618

11. acetyl-CoA:enzyme N6-(dihydrolipoyl)lysine S-acetyltransferase, EC 2.3.1.12
   dihydrolipoylprotein + acetyl-CoA(4-) ⇌ CoA + [Dihydrolipoyllysine-residue acetyltransferase] S-acetyldihydrolipoyllysine  (intracellular)
   Genes: STND_0986 or STND_0985 or STND_0987 or STND_0988
   KEGG R02569

12. R03270, EC 1.2.4.1
   H(+) + [Dihydrolipoyllysine-residue acetyltransferase] S-acetyldihydrolipoyllysine + Thiamine diphosphate ⇌ 2-Hydroxyethyl-ThPP + Enzyme N6-(lipoyl)lysine  (intracellular)
   Genes: STND_0987 or STND_0988 or STND_0985 or STND_0986
   KEGG R03270

13. pyruvate:thiamin diphosphate acetaldehydetransferase (decarboxylating), EC 1.2.4.1, 2.2.1.6, 4.1.1.1
   H(+) + H(+) + pyruvate + Thiamine diphosphate ⇌ CO(2) + 2-Hydroxyethyl-ThPP  (intracellular)
   Genes: STND_0987 or STND_0988 or STND_0889 or STND_1811 or STND_1812 or STND_0985 or STND_0986
   KEGG R00014

14. pyruvate:ferredoxin 2-oxidoreductase (CoA-acetylating), EC 1.2.7.-, 1.2.7.1
   H(+) + CO(2) + reduced ferredoxin + acetyl-CoA(4-) ⇌ CoA + oxidized ferredoxin + pyruvate  (intracellular)
   Genes: STND_0985 or STND_0986 or STND_0987 or STND_0988 or STND_1594
   KEGG R01196

15. ATP:pyruvate 2-O-phosphotransferase, EC 2.7.1.40
   pyruvate + ATP ⇌ H(+) + ADP + phosphoenolpyruvate  (intracellular)
   Genes: STND_1132 or STND_0878
   KEGG R00200

16. 2-phospho-D-glycerate hydro-lyase (phosphoenolpyruvate-forming), EC 4.2.1.11
   H2O + phosphoenolpyruvate ⇌ 2-phospho-D-glycerate  (intracellular)
   Genes: STND_0634
   KEGG R00658

17. 2-Phospho-D-glycerate 2,3-phosphomutase, EC 5.4.2.1, 5.4.2.4
   3-phospho-D-glycerate ⇌ 2-phospho-D-glycerate  (intracellular)
   Genes: STND_0690 or STND_1004 or STND_1006 or STND_1142
   KEGG R01518

18. ATP:oxaloacetate carboxy-lyase (transphosphorylating;phosphoenolpyruvate-forming), EC 4.1.1.49
   CO(2) + ADP + phosphoenolpyruvate ⇌ ATP + oxaloacetate  (intracellular)
   Genes: STND_0708
   KEGG R00341

19. GTP:oxaloacetate carboxy-lyase (adding GTP;phosphoenolpyruvate-forming), EC 4.1.1.32
   H(+) + oxaloacetate + GTP ⇌ CO(2) + GDP(2-) + phosphoenolpyruvate  (intracellular)
   Genes: STND_0708
   KEGG R00431

20. ITP:oxaloacetate carboxy-lyase (adding ITP; phosphoenolpyruvate-forming), EC 4.1.1.32, 4.1.1.49
   H(+) + CO(2) + phosphoenolpyruvate + IDP ⇌ ITP(3-) + oxaloacetate  (intracellular)
   Genes: STND_0708
   KEGG R00726

21. ATP:D-fructose-6-phosphate 1-phosphotransferase, EC 2.7.1.11
   H(+) + D-fructofuranose 1,6-bisphosphate(4-) + ADP ⇌ ATP + beta-D-fructofuranose 6-phosphate(2-)  (intracellular)
   Genes: STND_1133
   KEGG R00756, R04779

22. alpha-D-Glucose 6-phosphate ketol-isomerase, EC 5.3.1.9
   beta-D-fructofuranose 6-phosphate(2-) ⇌ alpha-D-glucose 6-phosphate(2-)  (intracellular)
   Genes: STND_0195
   KEGG R02740

23. Protein-N(pai)-phosphohistidine:sugar N(pai)-phosphotransferase, EC 2.7.1.69
   2 H(+) + alpha-D-glucose 6-phosphate(2-) + Protein histidine ⇌ D-glucopyranose + Protein N(pi)-phospho-L-histidine  (intracellular)
   Genes: STND_0192
   KEGG R02738

24. alpha-D-Glucose 1-phosphate 1,6-phosphomutase, EC 5.4.2.10, 5.4.2.2, 5.4.2.5, 5.4.2.6, 5.4.2.8
   alpha-D-glucose 6-phosphate(2-) ⇌ alpha-D-glucose 1-phosphate(2-)  (intracellular)
   Genes: STND_0778
   KEGG R00959

25. alpha-D-Glucose 6-phosphate ketol-isomerase, EC 5.1.3.15, 5.3.1.9
   alpha-D-glucose 6-phosphate(2-) ⇌ beta-D-glucose 6-phosphate(2-)  (intracellular)
   Genes: STND_0195
   KEGG R02739

26. D-glucose-6-phosphate aldose-ketose-isomerase, EC 5.3.1.9
   beta-D-fructofuranose 6-phosphate(2-) ⇌ beta-D-glucose 6-phosphate(2-)  (intracellular)
   Genes: STND_0195
   KEGG R00771, R03321

27. ATP:beta-D-glucose 6-phosphotransferase, EC 2.7.1.1, 2.7.1.2
   H(+) + beta-D-glucose 6-phosphate(2-) + ADP ⇌ beta-D-glucose + ATP  (intracellular)
   Genes: STND_0717
   KEGG R01600

28. D-glucose 1-epimerase, EC 5.1.3.3
   beta-D-glucose ⇌ alpha-D-glucose  (intracellular)
   Genes: STND_1334
   KEGG R01602

29. ATP:alpha-D-glucose 6-phosphotransferase, EC 2.7.1.1, 2.7.1.2
   H(+) + alpha-D-glucose 6-phosphate(2-) + ADP ⇌ ATP + alpha-D-glucose  (intracellular)
   Genes: STND_0717
   KEGG R01786

30. alpha-D-Glucose 6-phosphate phosphohydrolase, EC 3.1.3.9
   H2O + alpha-D-glucose 6-phosphate(2-) ⇌ phosphate + alpha-D-glucose  (intracellular)
   Genes: STND_0717
   KEGG R01788

31. Polyphosphate:D-glucose 6-phosphotransferase, EC 2.7.1.63
   an oligophosphate + alpha-D-glucose ⇌ an oligophosphate + alpha-D-glucose 6-phosphate(2-)  (intracellular)
   Genes: STND_0717
   KEGG R02189

32. Polyphosphate:D-glucose 6-phosphotransferase, EC 2.7.1.63
   beta-D-glucose + an oligophosphate ⇌ an oligophosphate + beta-D-glucose 6-phosphate(2-)  (intracellular)
   Genes: STND_0717
   KEGG R02187

33. Arbutin 6-phosphate glucohydrolase, EC 3.2.1.86
   H2O + arbutin 6-phosphate ⇌ hydroquinone + beta-D-glucose 6-phosphate(2-)  (intracellular)
   Genes: STND_1000 or STND_1001
   KEGG R05133

34. Salicin 6-phosphate glucohydrolase, EC 3.2.1.86
   H2O + salicin-6-phosphate ⇌ salicyl alcohol + beta-D-glucose 6-phosphate(2-)  (intracellular)
   Genes: STND_1000 or STND_1001
   KEGG R05134

35. ADP:D-glucose 6-phosphotransferase, EC 2.7.1.147
   H(+) + AMP + beta-D-glucose 6-phosphate(2-) ⇌ beta-D-glucose + ADP  (intracellular)
   Genes: STND_0717
   KEGG R09086

36. ADP:D-glucose 6-phosphotransferase, EC 2.7.1.147
   H(+) + AMP + alpha-D-glucose 6-phosphate(2-) ⇌ ADP + alpha-D-glucose  (intracellular)
   Genes: STND_0717
   KEGG R09085

37. D-Fructose-1,6-bisphosphate 1-phosphohydrolase, EC 3.1.3.11
   H2O + D-fructofuranose 1,6-bisphosphate(4-) ⇌ beta-D-fructofuranose 6-phosphate(2-) + phosphate  (intracellular)
   Genes: STND_1133
   KEGG R00762, R04780

38. ADP:D-fructose-6-phosphate 1-phosphotransferase, EC 2.7.1.146
   H(+) + AMP + D-fructofuranose 1,6-bisphosphate(4-) ⇌ ADP + beta-D-fructofuranose 6-phosphate(2-)  (intracellular)
   Genes: STND_1133
   KEGG R05805, R09084

39. ATP:3-phospho-D-glycerate 1-phosphotransferase, EC 2.7.2.3
   3-phosphonato-D-glyceroyl phosphate(4-) + ADP ⇌ 3-phospho-D-glycerate + ATP  (intracellular)
   Genes: STND_1718
   KEGG R01512

Genes: STND_1852, STND_0858, STND_0859, STND_1821, STND_1822, STND_1824, STND_0987, STND_0988, STND_0889, STND_1811, STND_1812, STND_0985, STND_0986, STND_0644, STND_1230, STND_1132, STND_0878, STND_0634, STND_0690, STND_1004, STND_1006, STND_1142, STND_1725, STND_0485, STND_1133, STND_0192, STND_0195, STND_0778, STND_0717, STND_1334, STND_1718, STND_1000, STND_1001, STND_1594, STND_0708